Cardiolipin Biosynthesis CL(i-14:0/i-14:0/i-18:0/i-20:0) (SMP0062521, PW063473)

Organism: Homo sapiens
Category: Disease

Summary:
Cardiolipin (CL) is an important component of the inner mitochondrial membrane where it constitutes about 20% of the total lipid composition. It is essential for the optimal function of numerous enzymes that are involved in mitochondrial energy metabolism. (Wikipedia) Cardiolipin biosynthesis occurs mainly in the mitochondria, but there also exists an alternative synthesis route for CDP-diacylglycerol that takes place in the endoplasmic reticulum. This second route may supplement this pathway. All membrane-localized enzymes are coloured dark green in the image. First, dihydroxyacetone phosphate (or glycerone phosphate) from glycolysis is used by the cytosolic enzyme glycerol-3-phosphate dehydrogenase [NAD(+)] to synthesize sn-glycerol 3-phosphate. Second, the mitochondrial outer membrane enzyme glycerol-3-phosphate acyltransferase esterifies an acyl-group to the sn-1 position of sn-glycerol 3-phosphate to form 1-acyl-sn-glycerol 3-phosphate (lysophosphatidic acid or LPA). Third, the enzyme 1-acyl-sn-glycerol-3-phosphate acyltransferase converts LPA into phosphatidic acid (PA or 1,2-diacyl-sn-glycerol 3-phosphate) by esterifying an acyl-group to the sn-2 position of the glycerol backbone. PA is then transferred to the inner mitochondrial membrane to continue cardiolipin synthesis. Fourth, magnesium-dependent phosphatidate cytidylyltransferase catalyzes the conversion of PA into CDP-diacylglycerol. Fifth, CDP-diacylglycerol--glycerol-3-phosphate 3-phosphatidyltransferase synthesizes phosphatidylglycerophosphate (PGP). Sixth, phosphatidylglycerophosphatase and protein-tyrosine phosphatase dephosphorylates PGP to form phosphatidylglycerol (PG). Last, cardiolipin synthase catalyzes the synthesis of cardiolipin by transferring a phosphatidyl group from a second CDP-diacylglycerol to PG. It requires a divalent metal cation cofactor. Newly synthesized cardiolipins undergo remodeling, a process carried out by the enzyme tafazzin. A mutated tafazzin gene disrupts this post-synthetic remodeling and causes Barth syndrome (BTHS), an X-linked human disease (PMID: 16973164). BTHS patients seem to lack acyl specificity and consequently, many potential cardiolipin species can exist (PMID: 16226238).

Proteins:
Phosphatidate cytidylyltransferase 2 (CDS2, O95674); Cardiolipin synthase (CRLS1, Q9UJA2); CDP-diacylglycerol--glycerol-3-phosphate 3-phosphatidyltransferase, mitochondrial (PGS1, Q32NB8); Glycerol-3-phosphate acyltransferase 1, mitochondrial (GPAM, Q9HCL2); Glycerol-3-phosphate dehydrogenase [NAD(+)], cytoplasmic (GPD1, P21695); Phosphatidylglycerophosphatase and protein-tyrosine phosphatase 1 (PTPMT1, Q8WUK0); 1-acyl-sn-glycerol-3-phosphate acyltransferase epsilon (AGPAT5, Q9NUQ2)

Metabolites:
CDP-DG(i-14:0/i-14:0); CDP-DG(i-18:0/i-20:0); CL(i-14:0/i-14:0/i-18:0/i-20:0); Coenzyme A; Cytidine monophosphate; Cytidine triphosphate; Dihydroxyacetone phosphate; Glycerol 3-phosphate; Hydrogen Ion; Isotetradecanoyl-CoA; LPA(i-14:0/0:0); NAD; NADH; PA(i-14:0/i-14:0); PG(i-14:0/i-14:0); PGP(i-14:0/i-14:0); Phosphate; Pyrophosphate; Water

Steps:
1. NADH + Dihydroxyacetone phosphate + Hydrogen Ion => NAD + Glycerol 3-phosphate; enzyme: Glycerol-3-phosphate dehydrogenase [NAD(+)], cytoplasmic (GPD1)
2. Isotetradecanoyl-CoA + Glycerol 3-phosphate => Coenzyme A + LPA(i-14:0/0:0); enzyme: Glycerol-3-phosphate acyltransferase 1, mitochondrial (GPAM)
3. LPA(i-14:0/0:0) + Isotetradecanoyl-CoA => Coenzyme A + PA(i-14:0/i-14:0); enzyme: 1-acyl-sn-glycerol-3-phosphate acyltransferase epsilon (AGPAT5)
4. PA(i-14:0/i-14:0) + Cytidine triphosphate => CDP-DG(i-14:0/i-14:0) + Pyrophosphate; enzyme: Phosphatidate cytidylyltransferase 2 (CDS2); EC 2.7.7.41
5. CDP-DG(i-14:0/i-14:0) + Glycerol 3-phosphate => Cytidine monophosphate + PGP(i-14:0/i-14:0); enzyme: CDP-diacylglycerol--glycerol-3-phosphate 3-phosphatidyltransferase, mitochondrial (PGS1); EC 2.7.8.5
6. PGP(i-14:0/i-14:0) + Water => PG(i-14:0/i-14:0) + Phosphate; enzyme: Phosphatidylglycerophosphatase and protein-tyrosine phosphatase 1 (PTPMT1)
7. PG(i-14:0/i-14:0) + CDP-DG(i-18:0/i-20:0) => Cytidine monophosphate + CL(i-14:0/i-14:0/i-18:0/i-20:0); enzyme: Cardiolipin synthase (CRLS1)

Linked pathways:
Glycolysis via Dihydroxyacetone phosphate

References:
PMID 16678169, PMID 21173190, PMID 22409430, PMID 18238778, PMID 16460752, PMID 24549054, PMID 7772607, PMID 14702039, PMID 17974005